beta-Alanine metabolism in Pseudomonas putida KT2440
Subsystem of RA6 (SystemsBioinformatics/pub-data), a genome-scale metabolic model of Pseudomonas putida KT2440. It holds 8 reactions and 31 genes.

1. 3-aminopropanal:NAD+ oxidoreductase, EC 1.2.1.3, 1.2.1.5, 1.2.1.19
   H2O + NAD+ + 3-Aminopropanal => NADH + H+ + beta-Alanine  (system)
   Genes: PP_2487 or PP_3646 or PP_1948 or PP_5372 or PP_2694 or PP_5120 or PP_5258

2. L-Alanine:3-oxopropanoate aminotransferase, EC 2.6.1.18
   L-Alanine + 3-Oxopropanoate <=> Pyruvate + beta-Alanine  (system)
   Genes: PP_0596

3. beta-alanine:2-oxoglutarate aminotransferase, EC 2.6.1.19, 2.6.1.55
   2-Oxoglutarate + beta-Alanine <=> L-Glutamate + 3-Oxopropanoate  (system)
   Genes: PP_0214 or PP_4108 or PP_4154

4. 3-Oxopropanoate:NAD+ oxidoreductase (decarboxylating, CoA-acetylating), EC 1.2.1.18, 1.2.1.27
   NAD+ + CoA + 3-Oxopropanoate <=> NADH + CO2 + Acetyl-CoA + H+  (system)
   Genes: PP_4667 or PP_0597

5. 3-Oxopropanoate:NADP+ oxidoreductase (decarboxylating, CoA-acetylating), EC 1.2.1.18
   NADP+ + CoA + 3-Oxopropanoate <=> NADPH + CO2 + Acetyl-CoA + H+  (system)
   Genes: PP_4667 or PP_0597

6. (R)-Pantoate:beta-alanine ligase (AMP-forming), EC 6.3.2.1
   ATP + beta-Alanine + (R)-Pantoate <=> Diphosphate + AMP + Pantothenate  (system)
   Genes: PP_1771 or PP_4700

7. propanoyl-CoA:electron-transfer flavoprotein 2,3-oxidoreductase, EC 1.3.8.7
   FAD + Propanoyl-CoA <=> Propenoyl-CoA + FADH2  (system)
   Genes: PP_2216 or PP_3492 or PP_3725 or PP_2039 or PP_2793 or PP_2437 or PP_4780

8. 3-Hydroxypropionyl-CoA hydro-lyase, EC 4.2.1.17, 4.2.1.116
   3-Hydroxypropionyl-CoA <=> H2O + Propenoyl-CoA  (system)
   Genes: PP_2136 or PP_2217 or PP_3726 or PP_3284 or PP_4030 or PP_3491 or PP_1412 or PP_3732 or PP_1845